One subsystem of Nocardia farcinica IFM 10152 SEED model (ModelSEED/ProjectNotebooks), a genome-scale metabolic model of Nocardia farcinica IFM 10152: 32 reactions and 26 genes.

reaction | equation | compartment | EC | gene rule | PMID
Hexanoyl-[acyl-carrier protein]:oxoacyl- and enoyl-reducing and | NADPH + H+ + (2E)-Hexenoyl-[acp] => NADP + Hexanoyl-ACP | cytosol | 1.3.1.10 | (peg.1927) or (peg.2939) or (peg.3669) | -
hexanoyl-[acyl-carrier protein]:malonyl-[acyl-carrier-protein] | H+ + Hexanoyl-ACP + Malonyl-acyl-carrierprotein- => CO2 + 3-oxooctanoyl-acp + ACP | cytosol | 2.3.1.41 | (peg.1469 and peg.1638) or (peg.1469 and peg.1913) or (peg.1638 and peg.3374) or (peg.1638 and peg.4786) or (peg.1638 and peg.5078) or (peg.1638 and peg.5186) or (peg.1638 and peg.5306) or (peg.1913 and peg.3374) or (peg.1913 and peg.4786) or (peg.1913 and peg.5078) or (peg.1913 and peg.5186) or (peg.1913 and peg.5306) | -
(3R)-3-Hydroxyoctanoyl-[acyl-carrier-protein]:NADP+ oxidoreductase | NADP + (R)-3-Hydroxyoctanoyl-[acyl-carrier protein] <=> NADPH + H+ + 3-oxooctanoyl-acp | cytosol | 1.1.1.100 | (peg.2317) or (peg.2331) or (peg.3280) or (peg.3302) or (peg.3332) or (peg.3396) or (peg.3408) or (peg.4483) or (peg.5249) or (peg.544) | -
acetyl-CoA:[acyl-carrier-protein] S-acetyltransferase | Acetyl-CoA + ACP <=> CoA + Acetyl-ACP | cytosol | 2.3.1.38 | (peg.1469 and peg.1638) or (peg.1469 and peg.1913) or (peg.1638 and peg.3374) or (peg.1638 and peg.4786) or (peg.1638 and peg.5078) or (peg.1638 and peg.5186) or (peg.1638 and peg.5306) or (peg.1913 and peg.3374) or (peg.1913 and peg.4786) or (peg.1913 and peg.5078) or (peg.1913 and peg.5186) or (peg.1913 and peg.5306) | -
Acyl-[acyl-carrier-protein]:malonyl-[acyl-carrier-protein] | H+ + Malonyl-acyl-carrierprotein- + Acetyl-ACP => CO2 + Acetoacetyl-ACP + ACP | cytosol | 2.3.1.41 | (peg.1469 and peg.1638) or (peg.1469 and peg.1913) or (peg.1638 and peg.3374) or (peg.1638 and peg.4786) or (peg.1638 and peg.5078) or (peg.1638 and peg.5186) or (peg.1638 and peg.5306) or (peg.1913 and peg.3374) or (peg.1913 and peg.4786) or (peg.1913 and peg.5078) or (peg.1913 and peg.5186) or (peg.1913 and peg.5306) | -
(3R)-3-Hydroxybutanoyl-[acyl-carrier protein]:NADP+ oxidoreductase | NADP + (R)-3-Hydroxybutanoyl-[acyl-carrier protein] <=> NADPH + H+ + Acetoacetyl-ACP | cytosol | 1.1.1.100 | (peg.2317) or (peg.2331) or (peg.3280) or (peg.3302) or (peg.3332) or (peg.3396) or (peg.3408) or (peg.4483) or (peg.5249) or (peg.544) | -
malonyl-ACP:[acyl-carrier-protein] transferase | Malonyl-CoA + ACP <=> CoA + Malonyl-acyl-carrierprotein- | cytosol | 2.3.1.0 | peg.1636 | -
Decanoyl-[acyl-carrier protein]:malonyl-[acyl-carrier-protein] | H+ + Decanoyl-ACP + Malonyl-acyl-carrierprotein- => CO2 + 3-oxododecanoyl-acp + ACP | cytosol | 2.3.1.41 | (peg.1469 and peg.1638) or (peg.1469 and peg.1913) or (peg.1638 and peg.3374) or (peg.1638 and peg.4786) or (peg.1638 and peg.5078) or (peg.1638 and peg.5186) or (peg.1638 and peg.5306) or (peg.1913 and peg.3374) or (peg.1913 and peg.4786) or (peg.1913 and peg.5078) or (peg.1913 and peg.5186) or (peg.1913 and peg.5306) | -
(3R)-3-Hydroxydodecanoyl-[acyl-carrier-protein]:NADP+ oxidoreductase | NADP + D-3-Hydroxydodecanoyl-[acp] <=> NADPH + H+ + 3-oxododecanoyl-acp | cytosol | 1.1.1.100 | (peg.2317) or (peg.2331) or (peg.3280) or (peg.3302) or (peg.3332) or (peg.3396) or (peg.3408) or (peg.4483) or (peg.5249) or (peg.544) | -
butyryl-[acyl-carrier protein]:malonyl-[acyl-carrier-protein] | H+ + Butyryl-ACP + Malonyl-acyl-carrierprotein- => CO2 + 3-Oxohexanoyl-[acp] + ACP | cytosol | 2.3.1.41 | (peg.1469 and peg.1638) or (peg.1469 and peg.1913) or (peg.1638 and peg.3374) or (peg.1638 and peg.4786) or (peg.1638 and peg.5078) or (peg.1638 and peg.5186) or (peg.1638 and peg.5306) or (peg.1913 and peg.3374) or (peg.1913 and peg.4786) or (peg.1913 and peg.5078) or (peg.1913 and peg.5186) or (peg.1913 and peg.5306) | -
(3R)-3-Hydroxyhexanoyl-[acyl-carrier-protein]:NADP+ oxidoreductase | NADP + D-3-Hydroxyhexanoyl-[acp] <=> NADPH + H+ + 3-Oxohexanoyl-[acp] | cytosol | 1.1.1.100 | (peg.2317) or (peg.2331) or (peg.3280) or (peg.3302) or (peg.3332) or (peg.3396) or (peg.3408) or (peg.4483) or (peg.5249) or (peg.544) | -
Tetradecanoyl-[acyl-carrier protein]:malonyl-[acyl-carrier-protein] | H+ + Myristoyl-ACP + Malonyl-acyl-carrierprotein- => CO2 + 3-oxohexadecanoyl-acp + ACP | cytosol | 2.3.1.41 | (peg.1469 and peg.1638) or (peg.1469 and peg.1913) or (peg.1638 and peg.3374) or (peg.1638 and peg.4786) or (peg.1638 and peg.5078) or (peg.1638 and peg.5186) or (peg.1638 and peg.5306) or (peg.1913 and peg.3374) or (peg.1913 and peg.4786) or (peg.1913 and peg.5078) or (peg.1913 and peg.5186) or (peg.1913 and peg.5306) | -
(3R)-3-Hydroxypalmitoyl-[acyl-carrier-protein]:NADP+ oxidoreductase | NADP + R-3-hydroxypalmitoyl-acyl-carrierprotein- <=> NADPH + H+ + 3-oxohexadecanoyl-acp | cytosol | 1.1.1.100 | (peg.2317) or (peg.2331) or (peg.3280) or (peg.3302) or (peg.3332) or (peg.3396) or (peg.3408) or (peg.4483) or (peg.5249) or (peg.544) | -
dodecanoyl-[acyl-carrier-protein]:malonyl-[acyl-carrier-protein] | H+ + Dodecanoyl-ACP + Malonyl-acyl-carrierprotein- => CO2 + 3-oxotetradecanoyl-acp + ACP | cytosol | 2.3.1.41 | (peg.1469 and peg.1638) or (peg.1469 and peg.1913) or (peg.1638 and peg.3374) or (peg.1638 and peg.4786) or (peg.1638 and peg.5078) or (peg.1638 and peg.5186) or (peg.1638 and peg.5306) or (peg.1913 and peg.3374) or (peg.1913 and peg.4786) or (peg.1913 and peg.5078) or (peg.1913 and peg.5186) or (peg.1913 and peg.5306) | -
(3R)-3-Hydroxytetradecanoyl-[acyl-carrier-protein]:NADP+ | NADP + HMA <=> NADPH + H+ + 3-oxotetradecanoyl-acp | cytosol | 1.1.1.100 | (peg.2317) or (peg.2331) or (peg.3280) or (peg.3302) or (peg.3332) or (peg.3396) or (peg.3408) or (peg.4483) or (peg.5249) or (peg.544) | -
Octanoyl-[acyl-carrier protein]:malonyl-[acyl-carrier-protein] | H+ + Octanoyl-ACP + Malonyl-acyl-carrierprotein- => CO2 + 3-oxodecanoyl-acp + ACP | cytosol | 2.3.1.41 | (peg.1469 and peg.1638) or (peg.1469 and peg.1913) or (peg.1638 and peg.3374) or (peg.1638 and peg.4786) or (peg.1638 and peg.5078) or (peg.1638 and peg.5186) or (peg.1638 and peg.5306) or (peg.1913 and peg.3374) or (peg.1913 and peg.4786) or (peg.1913 and peg.5078) or (peg.1913 and peg.5186) or (peg.1913 and peg.5306) | -
(3R)-3-Hydroxydecanoyl-[acyl-carrier-protein]:NADP+ oxidoreductase | NADP + (R)-3-Hydroxydecanoyl-[acyl-carrier protein] <=> NADPH + H+ + 3-oxodecanoyl-acp | cytosol | 1.1.1.100 | (peg.2317) or (peg.2331) or (peg.3280) or (peg.3302) or (peg.3332) or (peg.3396) or (peg.3408) or (peg.4483) or (peg.5249) or (peg.544) | -
Tetradecanoyl-[acyl-carrier protein]:malonyl-CoA | NADH + H+ + (2E)-Tetradecenoyl-[acp] => NAD + Myristoyl-ACP | cytosol | 1.3.1.9 | peg.3395 | -
Hexadecanoyl-[acyl-carrier protein]:malonyl-CoA | NADH + H+ + (2E)-Hexadecenoyl-[acp] => NAD + hexadecanoyl-acp | cytosol | 1.3.1.9 | peg.3395 | -
Hexadecanoyl-[acyl-carrier protein:malonyl-CoA | NADPH + H+ + (2E)-Hexadecenoyl-[acp] => NADP + hexadecanoyl-acp | cytosol | 1.3.1.10 | (peg.1927) or (peg.2939) or (peg.3669) | -
Hexanoyl-[acyl-carrier protein]:malonyl-CoA | NADH + H+ + (2E)-Hexenoyl-[acp] => NAD + Hexanoyl-ACP | cytosol | 1.3.1.9 | peg.3395 | -
Dodecanoyl-[acyl-carrier protein]:malonyl-CoA | NADH + H+ + (2E)-Dodecenoyl-[acp] => NAD + Dodecanoyl-ACP | cytosol | 1.3.1.9 | peg.3395 | -
Butyryl-[acyl-carrier protein]:malonyl-CoA | NADH + H+ + But-2-enoyl-[acyl-carrier protein] => NAD + Butyryl-ACP | cytosol | 1.3.1.9 | peg.3395 | -
Octanoyl-[acyl-carrier protein]:malonyl-CoA | NADPH + H+ + (2E)-Octenoyl-[acp] => NADP + Octanoyl-ACP | cytosol | 1.3.1.10 | (peg.1927) or (peg.2939) or (peg.3669) | -
Decanoyl-[acyl-carrier protein]:malonyl-CoA | NADPH + H+ + (2E)-Decenoyl-[acp] => NADP + Decanoyl-ACP | cytosol | 1.3.1.10 | (peg.1927) or (peg.2939) or (peg.3669) | -
Tetradecanoyl-[acyl-carrier protein]:malonyl-CoA | NADPH + H+ + (2E)-Tetradecenoyl-[acp] => NADP + Myristoyl-ACP | cytosol | 1.3.1.10 | (peg.1927) or (peg.2939) or (peg.3669) | -
Decanoyl-[acyl-carrier protein]:malonyl-CoA | NADH + H+ + (2E)-Decenoyl-[acp] => NAD + Decanoyl-ACP | cytosol | 1.3.1.9 | peg.3395 | -
Dodecanoyl-[acyl-carrier protein]: malonyl-CoA | NADPH + H+ + (2E)-Dodecenoyl-[acp] => NADP + Dodecanoyl-ACP | cytosol | 1.3.1.10 | (peg.1927) or (peg.2939) or (peg.3669) | -
Octanoyl-[acyl-carrier protein]:malonyl-CoA | NADH + H+ + (2E)-Octenoyl-[acp] => NAD + Octanoyl-ACP | cytosol | 1.3.1.9 | peg.3395 | -
Butyryl-[acyl-carrier protein]:malonyl-CoA | NADPH + H+ + But-2-enoyl-[acyl-carrier protein] => NADP + Butyryl-ACP | cytosol | 1.3.1.10 | (peg.1927) or (peg.2939) or (peg.3669) | -
Acetyl-CoA:carbon-dioxide ligase (ADP-forming) | Acetyl-CoA + Carboxybiotin-carboxyl-carrier protein <=> Malonyl-CoA + Holo-[carboxylase] | cytosol | 6.4.1.2 | peg.720 | -
biotin-carboxyl-carrier-protein:carbon-dioxide ligase (ADP-forming) | ATP + H2CO3 + Holo-[carboxylase] <=> ADP + Phosphate + H+ + Carboxybiotin-carboxyl-carrier protein | cytosol | 6.3.4.14 | peg.1031 and peg.2650 | -

Genes: peg.1927, peg.2939, peg.3669, peg.3395, peg.2317, peg.2331, peg.3280, peg.3302, peg.3332, peg.3396, peg.3408, peg.4483, peg.5249, peg.544, peg.1469, peg.1638, peg.1913, peg.3374, peg.4786, peg.5078, peg.5186, peg.5306, peg.720, peg.1031, peg.2650, peg.1636

Subsystem: Fatty Acid Biosynthesis FASII